Arginine and proline metabolism in Fusobacterium hwasookii ChDC F174
Subsystem of 1307442.5 (emmamglass/Bacterial_Pathogens_GENRE_Database), a genome-scale metabolic model of Fusobacterium hwasookii ChDC F174. It holds 23 reactions and 18 genes.
The model file names no subsystems; reactions are grouped by the subsystem or pathway that their identifiers have in BiGG, VMH, KEGG or MetaCyc, so a group may be only a fragment of its pathway.
Gene identifiers with a prefix, such as hli:HLI_15790, appear to be sequence matches in KEGG and can belong to other species.

reaction | equation | compartment | EC | gene rule | PMID
rxn28377_c: N-acetyl-L-citrulline amidohydrolase | N-Acetyl-L-citrulline + H2O <=> Acetate + Citrulline | cytosol | 3.5.1.16 | hli:HLI_15790 | -
rxn30596_c: 2-N-acetyl-L-ornithine amidohydrolase | N-Acetylornithine + H2O <=> Acetate + Ornithine | cytosol | 3.5.1.14, 3.5.1.16 | hli:HLI_15790 | -
rxn28051_c: Carbamoyl-phosphate:L-ornithine carbamoyltransferase | Ornithine + Carbamoylphosphate => Citrulline + Phosphate + H+ | cytosol | 2.1.3.3 | csci:HDCHBGLK_00892 | -
rxn31977_c: Ornithine Decarboxylase | Ornithine + H+ => Putrescine + CO2 | cytosol | 4.1.1.17 | nsh:GXM_10276 | -
rxn00855_c: Acetyl-Coa:Putrescine N-Acetyltransferase | Acetyl-CoA + Putrescine => N-Acetylputrescine + CoA + H+ | cytosol | 2.3.1.57 | hhw:NCTC503_00024 | -
rxn00394_c: L-Arginine amidinohydrolase | L-Arginine + H2O <=> Ornithine + Urea | cytosol | 3.5.3.1 | - | -
rxn35318_c: Urea:carbon-dioxide ligase (ADP-forming) | Urea + H2CO3 + ATP <=> Allophanate + ADP + Phosphate + H+ | cytosol | 6.3.4.6 | htq:FRZ44_06530 | -
rxn00002_c: Urea-1-carboxylate amidohydrolase | Allophanate + H2O + 3 H+ => 2 CO2 + 2 NH3 | cytosol | 3.5.1.54 | rru:Rru_A1505 or ndp:E2C04_14660 | -
rxn15368_c: 5-Aminopentanoate:lipoate oxidoreductase (cyclizing) | (R)-Lipoic acid + 5-Aminopentanoate <=> D-Proline + Dihydrolipoate | cytosol | 1.21.4.1 | fhw:RN87_08680 | -
rxn33696_c: N4-Acetylaminobutanal:NAD+ oxidoreductase | N4-Acetylaminobutanal + H2O + NAD <=> 4-Acetamidobutanoate + NADH + 2 H+ | cytosol | 1.2.1.3 | fhw:RN87_05310 | -
rxn33132_c: 4-Aminobutyraldehyde:NAD+ oxidoreductase | 4-Aminobutanal + H2O + NADP <=> GABA + NADPH + 2 H+ | cytosol | 1.2.1.3 | fhw:RN87_05310 | -
rxn30209_c: 1-pyrroline dehydrogenase | H2O + NAD + 4-Aminobutanal <=> NADH + 2 H+ + GABA | cytosol | 1.2.1.-, 1.2.1.19, 1.2.1.3 | fhw:RN87_05310 | -
rxn38142_c: 4-Guanidinobutanamide amidohydrolase | 4-Guanidinobutanamide + H2O => 4-Guanidinobutanoate + NH3 | cytosol | 3.5.1.4 | lagg:B0E33_10030 or vei:Veis_0353 | -
rxn00933_c: Proline Racemase | L-Proline => D-Proline | cytosol | 5.1.1.4 | apra:G3A50_21160 | -
rxn35371_c: ARGDC | L-Arginine + H+ <=> Agmatine + CO2 | cytosol | 4.1.1.19 | fhw:RN87_05530 | -
rxn05776_c: rxn05776 | L-Proline => H2O | cytosol | 3.4.11.5 | fhw:RN87_07030 | -
rxn32253_c: L-erythro-4-Hydroxyglutamate:2-oxoglutarate aminotransferase | (2S,4R)-2-amino-4-hydroxypentanedioate + 2-Oxoglutarate <=> (2R)-2-hydroxy-4-oxopentanedioate + L-Glutamate | cytosol | 2.6.1.1, 2.6.1.23 | fhw:RN87_08730 | -
rxn33610_c: Amino-Acid N-Acetyltransferase | Acetyl-CoA + L-Glutamate => N-Acetyl-L-glutamate + CoA + H+ | cytosol | 2.3.1.1 | ade:Adeh_1022 | -
rxn38909_c: 1-pyrroline-5-carboxylate reductase | NADP + L-Proline <=> 1-Pyrroline-5-carboxylate + NADPH + 2 H+ | cytosol | 1.5.1.2 | fpla:A4U99_07255 | -
rxn38910_c: 1-pyrroline-5-carboxylate reductase | NAD + L-Proline <=> NADH + 2 H+ + 1-Pyrroline-5-carboxylate | cytosol | 1.5.1.2 | fpla:A4U99_07255 | -
rxn30397_c: HPROa | trans-4-Hydroxy-L-proline + NAD <=> 3-Hydroxy-L-1-pyrroline-5-carboxylate + NADH + 2 H+ | cytosol | 1.5.1.2 | fpla:A4U99_07255 | -
rxn30398_c: L-hydroxyproline dehydrogenase (NADP) | NADP + trans-4-Hydroxy-L-proline <=> NADPH + 2 H+ + 3-Hydroxy-L-1-pyrroline-5-carboxylate | cytosol | 1.5.1.2 | fpla:A4U99_07255 | -
rxn02090_c: Creatinine iminohydrolase | Creatinine + H2O + H+ <=> N-Methylhydantoin + NH3 | cytosol | 3.5.4.1, 3.5.4.21 | loki:Lokiarch_40350 | -

Genes: csci:HDCHBGLK_00892, htq:FRZ44_06530, hli:HLI_15790, fhw:RN87_08680, fhw:RN87_05310, rru:Rru_A1505, ndp:E2C04_14660, lagg:B0E33_10030, vei:Veis_0353, apra:G3A50_21160, nsh:GXM_10276, fhw:RN87_05530, hhw:NCTC503_00024, fhw:RN87_07030, fhw:RN87_08730, fpla:A4U99_07255, ade:Adeh_1022, loki:Lokiarch_40350